One subsystem of GCF_001422865 (apachecolab/GEM-Generation-Pipeline), a genome-scale metabolic model of an organism or community that the file does not name: 93 reactions and 16 genes.
The model file names no subsystems; reactions are grouped by the subsystem or pathway that their identifiers have in BiGG, VMH, KEGG or MetaCyc, so a group may be only a fragment of its pathway.

- 2-Acyl-sn-glycero-3-phosphoglycerol (n-C14:0) + ATP + Tetradecanoate (n-C14:0) → AMP + Phosphatidylglycerol (ditetradecanoyl, n-C14:0) + Diphosphate in the cytosol. 2-acyl-glycerophospho-glycerol acyltransferase (n-C14:0), no gene assigned.
- 2-Acyl-sn-glycero-3-phosphoglycerol (n-C16:0) + ATP + Hexadecanoate (n-C16:0) → AMP + Phosphatidylglycerol (dihexadecanoyl, n-C16:0) + Diphosphate in the cytosol. 2-acyl-glycerophospho-glycerol acyltransferase (n-C16:0), no gene assigned.
- 2-Acyl-sn-glycero-3-phosphoglycerol (n-C18:0) + ATP + Octadecanoate (n-C18:0) → AMP + Phosphatidylglycerol (dioctadecanoyl, n-C18:0) + Diphosphate in the cytosol. 2-acyl-glycerophospho-glycerol acyltransferase (n-C18:0), no gene assigned.
- 2-Acyl-sn-glycero-3-phosphoglycerol (n-C18:1) + ATP + Octadecenoate (n-C18:1) → AMP + Phosphatidylglycerol (dioctadec-11-enoyl, n-C18:1) + Diphosphate in the cytosol. 2-acyl-glycerophospho-glycerol acyltransferase (n-C18:1), no gene assigned.
- Dodecanoyl-ACP (n-C12:0ACP) + H+ + Phosphate → Acyl carrier protein + Dodecanoly-phosphate (n-C12:0) in the cytosol. Acyl-(acyl carrier protein):phosphate acyltransferase (C12:0), no gene assigned.
- Dodecanoly-phosphate (n-C12:0) + H2O → Dodecanoate (n-C12:0) + 2 H+ + Phosphate in the cytosol. Acylphosphatase (C12:0), encoded by WP_055965315.1.
- 2-Acyl-sn-glycero-3-phosphoethanolamine (n-C12:0) + ATP + Dodecanoate (n-C12:0) → AMP + Phosphatidylethanolamine (didodecanoyl, n-C12:0) + Diphosphate in the cytosol. 2-acyl-glycerophospho-ethanolamine acyltransferase (n-C12:0), no gene assigned.
- 2-Acyl-sn-glycero-3-phosphoglycerol (n-C12:0) + ATP + Dodecanoate (n-C12:0) → AMP + Phosphatidylglycerol (didodecanoyl, n-C12:0) + Diphosphate in the cytosol. 2-acyl-glycerophospho-glycerol acyltransferase (n-C12:0), no gene assigned.
- H+ + Phosphate + Cis-tetradec-7-enoyl-[acyl-carrier protein] (n-C14:1) → Acyl carrier protein + Tetradecanoyl-phosphate (n-C14:1) in the cytosol. Acyl-(acyl carrier protein):phosphate acyltransferase (C14:1), no gene assigned.
- H2O + Tetradecanoyl-phosphate (n-C14:1) → 2 H+ + Phosphate + Tetradecenoate (n-C14:1) in the cytosol. Acylphosphatase (C14:1), encoded by WP_055965315.1.
- 2-Acyl-sn-glycero-3-phosphoethanolamine (n-C14:1) + ATP + Tetradecenoate (n-C14:1) → AMP + Phosphatidylethanolamine (ditetradec-7-enoyl, n-C14:1) + Diphosphate in the cytosol. 2-acyl-glycerophospho-ethanolamine acyltransferase (n-C14:1), no gene assigned.
- 2-Acyl-sn-glycero-3-phosphoglycerol (n-C14:1) + ATP + Tetradecenoate (n-C14:1) → AMP + Phosphatidylglycerol (ditetradec-7-enoyl, n-C14:1) + Diphosphate in the cytosol. 2-acyl-glycerophospho-glycerol acyltransferase (n-C14:1), no gene assigned.
- H+ + Cis-hexadec-9-enoyl-[acyl-carrier protein] (n-C16:1) + Phosphate → Acyl carrier protein + Hexadecanoyl-phosphate (n-C16:1) in the cytosol. Acyl-(acyl carrier protein):phosphate acyltransferase (C16:1), no gene assigned.
- H2O + Hexadecanoyl-phosphate (n-C16:1) → 2 H+ + Hexadecenoate (n-C16:1) + Phosphate in the cytosol. Acylphosphatase (C16:1), encoded by WP_055965315.1.
- 2-Acyl-sn-glycero-3-phosphoethanolamine (n-C16:1) + ATP + Hexadecenoate (n-C16:1) → AMP + Phosphatidylethanolamine (dihexadec-9enoyl, n-C16:1) + Diphosphate in the cytosol. 2-acyl-glycerophospho-ethanolamine acyltransferase (n-C16:1), no gene assigned.
- 2-Acyl-sn-glycero-3-phosphoglycerol (n-C16:1) + ATP + Hexadecenoate (n-C16:1) → AMP + Phosphatidylglycerol (dihexadec-9-enoyl, n-C16:1) + Diphosphate in the cytosol. 2-acyl-glycerophospho-glycerol acyltransferase (n-C16:1), no gene assigned.
- 1,2-Diacyl-sn-glycerol (didodecanoyl, n-C12:0) + ATP → ADP + H+ + 1,2-didodecanoyl-sn-glycerol 3-phosphate in the cytosol. Diacylglycerol kinase (n-C12:0), encoded by WP_200914461.1.
- CTP + H+ + 1,2-didodecanoyl-sn-glycerol 3-phosphate → CDP-1,2-didodecanoylglycerol + Diphosphate in the cytosol. CDP-diacylglycerol synthetase (n-C12:0) (EC 2.7.7.41), encoded by WP_235497439.1.
- CDP-1,2-didodecanoylglycerol + Glycerol 3-phosphate → CMP + H+ + Phosphatidylglycerophosphate (didodecanoyl, n-C12:0) in the cytosol. Phosphatidylglycerol synthase (n-C12:0) (EC 2.7.8.5), no gene assigned.
- 1,2-Diacyl-sn-glycerol (ditetradec-7-enoyl, n-C14:1) + ATP → ADP + H+ + 1,2-ditetradec-7-enoyl-sn-glycerol 3-phosphate in the cytosol. Diacylglycerol kinase (n-C14:1), encoded by WP_200914461.1.
- CTP + H+ + 1,2-ditetradec-7-enoyl-sn-glycerol 3-phosphate → CDP-1,2-ditetradec-7-enoylglycerol + Diphosphate in the cytosol. CDP-diacylglycerol synthetase (n-C14:1) (EC 2.7.7.41), encoded by WP_235497439.1.
- CDP-1,2-ditetradec-7-enoylglycerol + Glycerol 3-phosphate → CMP + H+ + Phosphatidylglycerophosphate (ditetradec-7-enoyl, n-C14:1) in the cytosol. Phosphatidylglycerol synthase (n-C14:1), no gene assigned.
- 1,2-Diacyl-sn-glycerol (dioctadec-11-enoyl, n-C18:1) + ATP → ADP + H+ + 1,2-dioctadec-11-enoyl-sn-glycerol 3-phosphate in the cytosol. Diacylglycerol kinase (n-C18:1), encoded by WP_200914461.1.
- CTP + H+ + 1,2-dioctadec-11-enoyl-sn-glycerol 3-phosphate → CDP-1,2-dioctadec-11-enoylglycerol + Diphosphate in the cytosol. CDP-diacylglycerol synthetase (n-C18:1) (EC 2.7.7.41), encoded by WP_235497439.1.
- CDP-1,2-dioctadec-11-enoylglycerol + Glycerol 3-phosphate → CMP + H+ + Phosphatidylglycerophosphate (dioctadec-11-enoyl, n-C18:1) in the cytosol. Phosphatidylglycerol synthase (n-C18:1) (EC 2.7.8.5), no gene assigned.
- Dihydroxyacetone phosphate + H+ + NADH ⇌ Glycerol 3-phosphate + NAD+ in the cytosol. Glycerol 3 phosphate dehydrogenase  NAD (EC 1.1.1.8, 1.1.1.94), encoded by WP_055965428.1.
- Dodecanoyl-ACP (n-C12:0ACP) + Glycerol 3-phosphate → 1-dodecanoyl-sn-glycerol 3-phosphate + Acyl carrier protein in the cytosol. Glycerol-3-phosphate acyltransferase (C12:0) (EC 2.3.1.15), no gene assigned.
- 1-dodecanoyl-sn-glycerol 3-phosphate + Dodecanoyl-ACP (n-C12:0ACP) → Acyl carrier protein + 1,2-didodecanoyl-sn-glycerol 3-phosphate in the cytosol. 1-tetradecanoyl-sn-glycerol 3-phosphate O-acyltransferase (n-C12:0) (EC 2.3.1.51), encoded by WP_056574828.1.
- Glycerol 3-phosphate + Cis-tetradec-7-enoyl-[acyl-carrier protein] (n-C14:1) → 1-tetradec-7-enoyl-sn-glycerol 3-phosphate + Acyl carrier protein in the cytosol. Glycerol-3-phosphate acyltransferase (C14:1) (EC 2.3.1.15), no gene assigned.
- 1-tetradec-7-enoyl-sn-glycerol 3-phosphate + Cis-tetradec-7-enoyl-[acyl-carrier protein] (n-C14:1) → Acyl carrier protein + 1,2-ditetradec-7-enoyl-sn-glycerol 3-phosphate in the cytosol. 1-tetradec-7-enoyl-sn-glycerol 3-phosphate O-acyltransferase (n-C14:1) (EC 2.3.1.51), encoded by WP_056574828.1.
- Glycerol 3-phosphate + Cis-hexadec-9-enoyl-[acyl-carrier protein] (n-C16:1) → 1-hexadec-9-enoyl-sn-glycerol 3-phosphate + Acyl carrier protein in the cytosol. Glycerol-3-phosphate acyltransferase (C16:1) (EC 2.3.1.15), no gene assigned.
- 1-hexadec-9-enoyl-sn-glycerol 3-phosphate + Cis-hexadec-9-enoyl-[acyl-carrier protein] (n-C16:1) → Acyl carrier protein + 1,2-dihexadec-9-enoyl-sn-glycerol 3-phosphate in the cytosol. 1-hexadec-7-enoyl-sn-glycerol 3-phosphate O-acyltransferase (n-C16:1) (EC 2.3.1.51), encoded by WP_056574828.1 or WP_056575507.1.
- CTP + H+ + 1,2-dihexadec-9-enoyl-sn-glycerol 3-phosphate → CDP-1,2-dihexadec-9-enoylglycerol + Diphosphate in the cytosol. CDP-diacylglycerol synthetase (n-C16:1) (EC 2.7.7.41), encoded by WP_235497439.1.
- CDP-1,2-dihexadec-9-enoylglycerol + Glycerol 3-phosphate → CMP + H+ + Phosphatidylglycerophosphate (dihexadec-9-enoyl, n-C16:1) in the cytosol. Phosphatidylglycerol synthase (n-C16:1) (EC 2.7.8.5), no gene assigned.
- H2O + 1,2-dihexadec-9-enoyl-sn-glycerol 3-phosphate → 1,2-Diacyl-sn-glycerol (dihexadec-9-enoyl, n-C16:1) + Phosphate in the cytosol. Phosphatidate phosphatase (n-C16:1), encoded by WP_055962458.1.
- 1,2-Diacyl-sn-glycerol (dihexadec-9-enoyl, n-C16:1) + ATP → ADP + H+ + 1,2-dihexadec-9-enoyl-sn-glycerol 3-phosphate in the cytosol. Diacylglycerol kinase (n-C16:1), encoded by WP_200914461.1.
- CDP-1,2-ditetradecanoylglycerol + Glycerol 3-phosphate → CMP + H+ + Phosphatidylglycerophosphate (ditetradecanoyl, n-C14:0) in the cytosol. Phosphatidylglycerol synthase (n-C14:0), no gene assigned.
- CDP-1,2-dihexadecanoylglycerol + Glycerol 3-phosphate → CMP + H+ + Phosphatidylglycerophosphate (dihexadecanoyl, n-C16:0) in the cytosol. Phosphatidylglycerol synthase (n-C16:0) (EC 2.7.8.5), encoded by WP_055967498.1 or WP_235492973.1.
- CDP-1,2-dioctadecanoylglycerol + Glycerol 3-phosphate → CMP + H+ + Phosphatidylglycerophosphate (dioctadecanoyl, n-C18:0) in the cytosol. Phosphatidylglycerol synthase (n-C18:0) (EC 2.7.8.5), no gene assigned.
- Sn-Glycero-3-phosphocholine + H2O → Choline + Glycerol 3-phosphate + H+ in the cytosol. Glycerophosphodiester phosphodiesterase (Glycerophosphocholine) (EC 3.1.4.2, 3.1.4.46), encoded by WP_056557083.1.
- Sn-Glycero-3-phosphoethanolamine + H2O → Ethanolamine + Glycerol 3-phosphate + H+ in the cytosol. Glycerophosphodiester phosphodiesterase (Glycerophosphoethanolamine) (EC 3.1.4.2, 3.1.4.46), encoded by WP_055968618.1 or WP_056557083.1.
- Glycerophosphoglycerol + H2O → Glycerol 3-phosphate + Glycerol + H+ in the cytosol. Glycerophosphodiester phosphodiesterase (Glycerophosphoglycerol) (EC 3.1.4.46), no gene assigned.
- 2-tetradec-7-enoyl-sn-glycerol 3-phosphate + H2O → Glycerol 3-phosphate + 2 H+ + Tetradecenoate (n-C14:1) in the cytosol. Lysophospholipase L2 (2-acylglycerophosphotidate, n-C14:1) (EC 3.1.1.5), no gene assigned.
- 2-hexadec-9-enoyl-sn-glycerol 3-phosphate + H2O → Glycerol 3-phosphate + 2 H+ + Hexadecenoate (n-C16:1) in the cytosol. Lysophospholipase L2 (2-acylglycerophosphotidate, n-C16:1), no gene assigned.
- H2O + 1,2-didodecanoyl-sn-glycerol 3-phosphate → 1,2-Diacyl-sn-glycerol (didodecanoyl, n-C12:0) + Phosphate in the periplasm. Phosphatidate phosphatase (periplasmic, n-C12:0), no gene assigned.
- H2O + Phosphatidylglycerophosphate (didodecanoyl, n-C12:0) → Phosphatidylglycerol (didodecanoyl, n-C12:0) + Phosphate in the periplasm. Phosphatidylglycerol phosphate phosphatase (periplasm, n-C14:0) (EC 3.1.3.27), no gene assigned.
- H2O + Phosphatidylglycerol (didodecanoyl, n-C12:0) → 2-Acyl-sn-glycero-3-phosphoglycerol (n-C12:0) + Dodecanoate (n-C12:0) + H+ in the periplasm. Phospholipase A1 (phosphatidylglycerol, n-C12:0) (periplasm), no gene assigned.
- H2O + Phosphatidylglycerol (didodecanoyl, n-C12:0) → 1-Acyl-sn-glycero-3-phosphoglycerol (n-C12:0) + Dodecanoate (n-C12:0) + H+ in the periplasm. Phospholipase A2 (phosphatidylglycerol, n-C12:0) (periplasm), no gene assigned.
- 1-Acyl-sn-glycero-3-phosphoglycerol (n-C12:0) + H2O → Dodecanoate (n-C12:0) + Glycerophosphoglycerol + H+ in the periplasm. Lysophospholipase L1 (2-acylglycerophosphoglycerol, n-C12:0) (periplasm), no gene assigned.
- H2O + Phosphatidylglycerophosphate (ditetradecanoyl, n-C14:0) → Phosphatidylglycerol (ditetradecanoyl, n-C14:0) + Phosphate in the periplasm. Phosphatidylglycerol phosphate phosphatase (periplasm, n-C14:0), no gene assigned.
- 2 Phosphatidylglycerol (ditetradecanoyl, n-C14:0) ⇌ Cardiolipin (tetratetradecanoyl, n-C14:0) + Glycerol in the periplasm. Cardiolipin synthase (periplasmic, n-C14:0), encoded by WP_056576936.1.
- Cardiolipin (tetratetradecanoyl, n-C14:0) + H2O → H+ + 1,2-ditetradecanoyl-sn-glycerol 3-phosphate + Phosphatidylglycerol (ditetradecanoyl, n-C14:0) in the periplasm. Cardiolipin hydrolase (periplasm, n-C14:0), no gene assigned.
- H2O + 1,2-ditetradecanoyl-sn-glycerol 3-phosphate → 1,2-Diacyl-sn-glycerol (ditetradecanoyl, n-C14:0) + Phosphate in the periplasm. Phosphatidate phosphatase (periplasmic, n-C14:0), no gene assigned.
- H2O + Phosphatidylglycerol (ditetradecanoyl, n-C14:0) → 2-Acyl-sn-glycero-3-phosphoglycerol (n-C14:0) + H+ + Tetradecanoate (n-C14:0) in the periplasm. Phospholipase A1 (phosphatidylglycerol, n-C14:0) (periplasm), no gene assigned.
- 2 Phosphatidylglycerol (ditetradec-7-enoyl, n-C14:1) ⇌ Cardiolipin (tetratetradec-7-enoyl, n-C14:1) + Glycerol in the periplasm. Cardiolipin synthase (periplasmic, n-C14:1), encoded by WP_056576936.1.
- Cardiolipin (tetratetradec-7-enoyl, n-C14:1) + H2O → H+ + 1,2-ditetradec-7-enoyl-sn-glycerol 3-phosphate + Phosphatidylglycerol (ditetradec-7-enoyl, n-C14:1) in the periplasm. Cardiolipin hydrolase (periplasm, n-C14:1), no gene assigned.
- H2O + 1,2-ditetradec-7-enoyl-sn-glycerol 3-phosphate → 1,2-Diacyl-sn-glycerol (ditetradec-7-enoyl, n-C14:1) + Phosphate in the periplasm. Phosphatidate phosphatase (periplasmic, n-C14:1), no gene assigned.
- H2O + 1,2-ditetradec-7-enoyl-sn-glycerol 3-phosphate → 2-tetradec-7-enoyl-sn-glycerol 3-phosphate + Tetradecenoate (n-C14:1) in the periplasm. Phospholipase A1 (phosphatidate, n-C14:1) (periplasm) (EC 3.1.1.32), no gene assigned.
- H2O + Phosphatidylglycerol (ditetradec-7-enoyl, n-C14:1) → 2-Acyl-sn-glycero-3-phosphoglycerol (n-C14:1) + H+ + Tetradecenoate (n-C14:1) in the periplasm. Phospholipase A1 (phosphatidylglycerol, n-C14:1) (periplasm), no gene assigned.
- 2 Phosphatidylglycerol (dihexadecanoyl, n-C16:0) ⇌ Cardiolipin (tetrahexadecanoyl, n-C16:0) + Glycerol in the periplasm. Cardiolipin synthase (periplasmic, n-C16:0), encoded by WP_056576936.1.
- Cardiolipin (tetrahexadecanoyl, n-C16:0) + H2O → H+ + 1,2-dihexadecanoyl-sn-glycerol 3-phosphate + Phosphatidylglycerol (dihexadecanoyl, n-C16:0) in the periplasm. Cardiolipin hydrolase (periplasm, n-C16:0), no gene assigned.
- H2O + 1,2-dihexadecanoyl-sn-glycerol 3-phosphate → 1,2-Diacyl-sn-glycerol (dihexadecanoyl, n-C16:0) + Phosphate in the periplasm. Phosphatidate phosphatase (periplasmic, n-C16:0) (EC 3.1.3.4), no gene assigned.
- H2O + Phosphatidylglycerol (dihexadecanoyl, n-C16:0) → 2-Acyl-sn-glycero-3-phosphoglycerol (n-C16:0) + H+ + Hexadecanoate (n-C16:0) in the periplasm. Phospholipase A1 (phosphatidylglycerol, n-C16:0) (periplasm), no gene assigned.
- 2 Phosphatidylglycerol (dihexadec-9-enoyl, n-C16:1) ⇌ Cardiolipin (tetrahexadec-9-enoyl, n-C16:1) + Glycerol in the periplasm. Cardiolipin synthase (periplasmic, n-C16:1), encoded by WP_056576936.1.
- Cardiolipin (tetrahexadec-9-enoyl, n-C16:1) + H2O → H+ + 1,2-dihexadec-9-enoyl-sn-glycerol 3-phosphate + Phosphatidylglycerol (dihexadec-9-enoyl, n-C16:1) in the periplasm. Cardiolipin hydrolase (periplasm, n-C16:1), no gene assigned.
- H2O + 1,2-dihexadec-9-enoyl-sn-glycerol 3-phosphate → 1,2-Diacyl-sn-glycerol (dihexadec-9-enoyl, n-C16:1) + Phosphate in the periplasm. Phosphatidate phosphatase (periplasmic, n-C16:1), no gene assigned.
- H2O + 1,2-dihexadec-9-enoyl-sn-glycerol 3-phosphate → 2-hexadec-9-enoyl-sn-glycerol 3-phosphate + Hexadecenoate (n-C16:1) in the periplasm. Phospholipase A1 (phosphatidate, n-C16:1) (periplasm), no gene assigned.
- H2O + Phosphatidylglycerol (dihexadec-9-enoyl, n-C16:1) → 2-Acyl-sn-glycero-3-phosphoglycerol (n-C16:1) + H+ + Hexadecenoate (n-C16:1) in the periplasm. Phospholipase A1 (phosphatidylglycerol, n-C16:1) (periplasm), no gene assigned.
- 2 Phosphatidylglycerol (dioctadecanoyl, n-C18:0) ⇌ Cardiolipin (tetraoctadecanoyl, n-C18:0) + Glycerol in the periplasm. Cardiolipin synthase (periplasmic, n-C18:0), encoded by WP_056576936.1.
- Cardiolipin (tetraoctadecanoyl, n-C18:0) + H2O → H+ + 1,2-dioctadecanoyl-sn-glycerol 3-phosphate + Phosphatidylglycerol (dioctadecanoyl, n-C18:0) in the periplasm. Cardiolipin hydrolase (periplasm, n-C18:0), no gene assigned.
- H2O + 1,2-dioctadecanoyl-sn-glycerol 3-phosphate → 1,2-Diacyl-sn-glycerol (dioctadecanoyl, n-C18:0) + Phosphate in the periplasm. Phosphatidate phosphatase (periplasmic, n-C18:0), no gene assigned.
- H2O + Phosphatidylglycerol (dioctadecanoyl, n-C18:0) → 2-Acyl-sn-glycero-3-phosphoglycerol (n-C18:0) + H+ + Octadecanoate (n-C18:0) in the periplasm. Phospholipase A1 (phosphatidylglycerol, n-C18:0) (periplasm), no gene assigned.
- 2 Phosphatidylglycerol (dioctadec-11-enoyl, n-C18:1) ⇌ Cardiolipin (tetraoctadec-11-enoyl, n-C18:1) + Glycerol in the periplasm. Cardiolipin synthase (periplasmic, n-C18:1), encoded by WP_056576936.1.
- Cardiolipin (tetraoctadec-11-enoyl, n-C18:1) + H2O → H+ + 1,2-dioctadec-11-enoyl-sn-glycerol 3-phosphate + Phosphatidylglycerol (dioctadec-11-enoyl, n-C18:1) in the periplasm. Cardiolipin hydrolase (periplasm, n-C18:1), no gene assigned.
- H2O + 1,2-dioctadec-11-enoyl-sn-glycerol 3-phosphate → 1,2-Diacyl-sn-glycerol (dioctadec-11-enoyl, n-C18:1) + Phosphate in the periplasm. Phosphatidate phosphatase (periplasmic, n-C18:1), no gene assigned.
- H2O + Phosphatidylglycerol (dioctadec-11-enoyl, n-C18:1) → 2-Acyl-sn-glycero-3-phosphoglycerol (n-C18:1) + H+ + Octadecenoate (n-C18:1) in the periplasm. Phospholipase A1 (phosphatidylglycerol, n-C18:1) (periplasm), no gene assigned.
- H2O + Phosphatidylglycerophosphate (ditetradec-7-enoyl, n-C14:1) → Phosphatidylglycerol (ditetradec-7-enoyl, n-C14:1) + Phosphate in the periplasm. Phosphatidylglycerol phosphate phosphatase (periplasm, n-C14:1), no gene assigned.
- H2O + Phosphatidylglycerophosphate (dihexadecanoyl, n-C16:0) → Phosphatidylglycerol (dihexadecanoyl, n-C16:0) + Phosphate in the periplasm. Phosphatidylglycerol phosphate phosphatase (periplasm, n-C16:0) (EC 3.1.3.27), no gene assigned.
- H2O + Phosphatidylglycerophosphate (dihexadec-9-enoyl, n-C16:1) → Phosphatidylglycerol (dihexadec-9-enoyl, n-C16:1) + Phosphate in the periplasm. Phosphatidylglycerol phosphate phosphatase (periplasm, n-C16:1) (EC 3.1.3.27), no gene assigned.
- H2O + Phosphatidylglycerophosphate (dioctadecanoyl, n-C18:0) → Phosphatidylglycerol (dioctadecanoyl, n-C18:0) + Phosphate in the periplasm. Phosphatidylglycerol phosphate phosphatase (periplasm, n-C18:0) (EC 3.1.3.27), no gene assigned.
- H2O + Phosphatidylglycerophosphate (dioctadec-11-enoyl, n-C18:1) → Phosphatidylglycerol (dioctadec-11-enoyl, n-C18:1) + Phosphate in the periplasm. Phosphatidylglycerol phosphate phosphatase (periplasm, n-C18:1) (EC 3.1.3.27), no gene assigned.
- H2O + Phosphatidylethanolamine (didodecanoyl, n-C12:0) → 2-Acyl-sn-glycero-3-phosphoethanolamine (n-C12:0) + Dodecanoate (n-C12:0) + H+ in the periplasm. Phospholipase A1 (phosphatidylethanolamine, n-C12:0) (periplasm), no gene assigned.
- H2O + Phosphatidylethanolamine (ditetradec-7-enoyl, n-C14:1) → 2-Acyl-sn-glycero-3-phosphoethanolamine (n-C14:1) + H+ + Tetradecenoate (n-C14:1) in the periplasm. Phospholipase A1 (phosphatidylethanolamine, n-C14:1) (periplasm), no gene assigned.
- H2O + Phosphatidylethanolamine (dihexadec-9enoyl, n-C16:1) → 2-Acyl-sn-glycero-3-phosphoethanolamine (n-C16:1) + H+ + Hexadecenoate (n-C16:1) in the periplasm. Phospholipase A1 (phosphatidylethanolamine, n-C16:1) (periplasm), no gene assigned.
- 1,2-Diacyl-sn-glycerol (ditetradecanoyl, n-C14:0) + ATP → ADP + H+ + 1,2-ditetradecanoyl-sn-glycerol 3-phosphate in the cytosol. Diacylglycerol kinase (n-C14:0), encoded by WP_200914461.1.
- CTP + H+ + 1,2-ditetradecanoyl-sn-glycerol 3-phosphate → CDP-1,2-ditetradecanoylglycerol + Diphosphate in the cytosol. CDP-diacylglycerol synthetase (n-C14:0) (EC 2.7.7.41), encoded by WP_235497439.1.
- H2O + 1,2-ditetradecanoyl-sn-glycerol 3-phosphate → 1,2-Diacyl-sn-glycerol (ditetradecanoyl, n-C14:0) + Phosphate in the cytosol. Phosphatidate phosphatase (n-C14:0), encoded by WP_055962458.1.
- 1,2-Diacyl-sn-glycerol (dihexadecanoyl, n-C16:0) + ATP → ADP + H+ + 1,2-dihexadecanoyl-sn-glycerol 3-phosphate in the cytosol. Diacylglycerol kinase (n-C16:0) (EC 2.7.1.107), encoded by WP_055962254.1 or WP_056554643.1 or WP_162237360.1 or WP_200914461.1.
- CTP + H+ + 1,2-dihexadecanoyl-sn-glycerol 3-phosphate → CDP-1,2-dihexadecanoylglycerol + Diphosphate in the cytosol. CDP-diacylglycerol synthetase (n-C16:0) (EC 2.7.7.41), encoded by WP_056554150.1 or WP_235497439.1.
- H2O + 1,2-dihexadecanoyl-sn-glycerol 3-phosphate → 1,2-Diacyl-sn-glycerol (dihexadecanoyl, n-C16:0) + Phosphate in the cytosol. Phosphatidate phosphatase (n-C16:0) (EC 3.1.3.4), encoded by WP_055962458.1.
- 1,2-Diacyl-sn-glycerol (dioctadecanoyl, n-C18:0) + ATP → ADP + H+ + 1,2-dioctadecanoyl-sn-glycerol 3-phosphate in the cytosol. Diacylglycerol kinase (n-C18:0), encoded by WP_200914461.1.
- CTP + H+ + 1,2-dioctadecanoyl-sn-glycerol 3-phosphate → CDP-1,2-dioctadecanoylglycerol + Diphosphate in the cytosol. CDP-diacylglycerol synthetase (n-C18:0) (EC 2.7.7.41), encoded by WP_235497439.1.
- H2O + 1,2-dioctadecanoyl-sn-glycerol 3-phosphate → 1,2-Diacyl-sn-glycerol (dioctadecanoyl, n-C18:0) + Phosphate in the cytosol. Phosphatidate phosphatase (n-C18:0), encoded by WP_055962458.1.

Genes: WP_056574828.1, WP_056575507.1, WP_055965315.1, WP_056576936.1, WP_200914461.1, WP_055962254.1, WP_056554643.1, WP_162237360.1, WP_235497439.1, WP_056554150.1, WP_055965428.1, WP_056557083.1, WP_055968618.1, WP_055962458.1, WP_055967498.1, WP_235492973.1

Subsystem: Glycerophospholipid metabolism